One subsystem of bsubtilis (hollowjellyfish0405/GEM-Analysis-gapseq-AlphaGEM-Zebrafish), a genome-scale metabolic model of an organism or community that the file does not name: 4 reactions and 1 gene.

reaction | equation | compartment | EC | gene rule | PMID
CDP-choline:1,2-diacyl-sn-glycerol cholinephosphotransferase | CDPcholine + 1,2-Diacyl-sn-glycerol → H+ + CMP + Lecithin | cytosol | 2.7.8.2, 2.7.8.16 | sp_O34753_O34753 | -
CDP-choline:1-alkyl-2-acetylglycerol cholinephosphotransferase | CDPcholine + 1-Alkyl-2-acetyl-sn-glycerol ⇌ H+ + CMP + 2-Acetyl-1-alkyl-sn-glycero-3-phosphocholine | cytosol | 2.7.8.2, 2.7.8.16 | sp_O34753_O34753 | -
CMP-N-trimethyl-2-aminoethylphosphonate:1,2-diacylglycerol cholinephosphotransferase | 1,2-Diacyl-sn-glycerol + CMP-2-trimethylaminoethylphosphonate ⇌ H+ + CMP + Diacylglyceryl-2-trimethylaminoethylphosphonate | cytosol | 2.7.8.2, 2.7.8.16 | sp_O34753_O34753 | -
rxn07266 | CDPcholine + 1-Alkyl-2-acylglycerol ⇌ H+ + CMP + 1-Radyl-2-acyl-sn-glycero-3-phosphocholine | cytosol | 2.7.8.2, 2.7.8.16 | sp_O34753_O34753 | -

Subsystem: phosphatidylcholine biosynthesis II